One subsystem of AAA278O22 (celawson87/reverseEcology), a genome-scale metabolic model of an organism or community that the file does not name: 11 reactions and 8 genes.
The model file names no subsystems; reactions are grouped by the subsystem or pathway that their identifiers have in BiGG, VMH, KEGG or MetaCyc, so a group may be only a fragment of its pathway.

- H2O + GTP -> Formamidopyrimidine nucleoside triphosphate in the cytosol. GTP 7,8-8,9-dihydrolase (EC 3.5.4.16), encoded by AAA278O22_CDS_1116.
- H2O + Formamidopyrimidine nucleoside triphosphate <-> Formate + H+ + 2,5-Diaminopyrimidine nucleoside triphosphate in the cytosol. Formamidopyrimidine nucleoside triphosphate 7,8-8,9-dihydrolase (EC 3.5.4.16), encoded by AAA278O22_CDS_1116.
- 2,5-Diaminopyrimidine nucleoside triphosphate <-> 2,5-Diamino-6-(5'-triphosphoryl-3',4'-trihydroxy-2'-oxopentyl)- amino-4-oxopyrimidine in the cytosol. GTP 7,8-8,9-dihydrolase (EC 3.5.4.16), encoded by AAA278O22_CDS_1116.
- 2,5-Diamino-6-(5'-triphosphoryl-3',4'-trihydroxy-2'-oxopentyl)- amino-4-oxopyrimidine -> H2O + 7,8-Dihydroneopterin 3'-triphosphate in the cytosol. 2-Amino-4-hydroxy-6-(erythro-1,2,3-trihydroxypropyl) (EC 3.5.4.16), encoded by AAA278O22_CDS_1116.
- Dihydroneopterin <-> Glycolaldehyde + 6-hydroxymethyl dihydropterin in the cytosol. 2-Amino-4-hydroxy-6-(D-erythro-1,2,3-trihydroxypropyl)-7,8- (EC 4.1.2.25), encoded by AAA278O22_CDS_1114.
- ABEE + 6-hydroxymethyl dihydropterin <-> H2O + Dihydropteroate in the cytosol. 2-Amino-4-hydroxy-6-hydroxymethyl-7,8-dihydropteridine:4- (EC 2.5.1.15), encoded by AAA278O22_CDS_1115.
- ATP + L-Glutamate + Dihydropteroate -> ADP + Phosphate + H+ + Dihydrofolate in the cytosol. 7,8-dihydropteroate:L-glutamate ligase (ADP-forming) (EC 6.3.2.12, 6.3.2.17), encoded by AAA278O22_CDS_409 and AAA278O22_CDS_409.
- ATP + 6-hydroxymethyl dihydropterin <-> AMP + 2-Amino-4-hydroxy-6-hydroxymethyl-7-8-dihydropteridinediphosphate in the cytosol. ATP:2-amino-4-hydroxy-6-hydroxymethyl-7,8-dihydropteridine (EC 2.7.6.3), encoded by AAA278O22_CDS_1113.
- ABEE + 2-Amino-4-hydroxy-6-hydroxymethyl-7-8-dihydropteridinediphosphate -> PPi + Dihydropteroate in the cytosol. 2-Amino-4-hydroxy-6-hydroxymethyl-7,8-dihydropteridine- (EC 2.5.1.15), encoded by AAA278O22_CDS_1115.
- L-Glutamine + Chorismate <-> L-Glutamate + ADC in the cytosol. chorismate:L-glutamine aminotransferase (EC 2.6.1.85), encoded by (AAA278O22_CDS_977 or AAA278O22_CDS_986) or AAA278O22_CDS_1145 or AAA278O22_CDS_1145.
- ATP + L-Glutamate + Tetrahydrofolate -> ADP + Phosphate + H+ + THF-L-glutamate in the cytosol. Tetrahydrofolate:L-glutamate gamma-ligase (ADP-forming) (EC 6.3.2.17), encoded by AAA278O22_CDS_409 and AAA278O22_CDS_409.

Subsystem: Folate biosynthesis